Ubiquinone and other terpenoid-quinone biosynthesis in Bacteroides fragilis NCTC 9343
Subsystem of AGORA2 Bacteroides fragilis NCTC 9343, a genome-scale metabolic model of Bacteroides fragilis NCTC 9343, version 2.01. It holds 18 reactions and 13 genes.

1. isochorismate synthase, EC 5.4.99.6
   chorismate ⇌ Isochorismate  (cytosol)
   Genes: 272559.17.1276.peg

2. 2 succinyl 6 hydroxy 2 4 cyclohexadiene 1 carboxylate synthase, EC 4.2.99.20, 2.2.1.9
   2-Oxoglutarate + H+ + Isochorismate ⇌ 2-Succinyl-6-hydroxy-2,4-cyclohexadiene-1-carboxylate + CO2 + Pyruvate  (cytosol)

3. O-succinylbenzoate-CoA synthase, EC 4.2.1.-
   2-Succinyl-6-hydroxy-2,4-cyclohexadiene-1-carboxylate → H2O + o-Succinylbenzoate  (cytosol)
   Genes: 272559.17.1280.peg or 272559.17.3687.peg

4. o-succinylbenzoate-CoA ligase, EC 6.2.1.26
   ATP + CoA + o-Succinylbenzoate → AMP + Diphosphate + O-Succinylbenzoyl-CoA  (cytosol)
   Genes: 272559.17.1281.peg

5. 1,4-dihydroxy-2-naphthoyl-CoA synthase
   H+ + O-Succinylbenzoyl-CoA → 1,4-Dihydroxy-2-naphthoyl-CoA + H2O  (cytosol)

6. 1,4-dihydroxy-2-naphthoyl-CoA hydrolase
   1,4-Dihydroxy-2-naphthoyl-CoA + H2O → CoA + 1,4-Dihydroxy-2-naphthoate + H+  (cytosol)

7. 1,4-dihydroxy-2-naphthoate octaprenyltransferase (EC 2.5.1.74)
   1,4-Dihydroxy-2-naphthoate + Phytyl diphosphate ⇌ CO2 + Demethylphylloquinone + H+ + Diphosphate  (cytosol)
   Genes: 6666666.58860.peg.3668

8. 2-heptaprenyl-1,4-naphthoquinone methyltransferase (EC 2.1.1.163), EC 2.1.1.-
   S-Adenosyl-L-methionine + Demethylphylloquinone ⇌ S-Adenosyl-L-homocysteine + H+ + phylloquinone  (cytosol)
   Genes: 6666666.58860.peg.849

9. S-adenosylmethione,2-demthylmenaquinone methyltransferase (menaquinone 7)
   S-Adenosyl-L-homocysteine + Menaquinol 7 + NADP+ → 2-Demethylmenaquinone 7 + S-Adenosyl-L-methionine + NADPH  (cytosol)

10. 1,4-dihydroxy-2-naphthoate polyprenyltransferase, EC 2.5.1.74
   2-Demethylmenaquinone 7 + CO2 + NADH + Diphosphate → 1,4-Dihydroxy-2-naphthoate + all-trans-Heptaprenyl diphosphate + NAD+  (cytosol)

11. 1,4-dihydroxy-2-naphthoate octaprenyltransferase
   1,4-Dihydroxy-2-naphthoate + all-trans-Octaprenyl diphosphate → 2-Demethylmenaquinone 8 + CO2 + H+ + Diphosphate  (cytosol)
   Genes: 272559.17.3572.peg

12. S-adenosylmethione:2-demthylmenaquinone methyltransferase (menaquinone 8)
   2-Demethylmenaquinone 8 + S-Adenosyl-L-methionine ⇌ S-Adenosyl-L-homocysteine + H+ + Menaquinone 8  (cytosol)
   Genes: 272559.17.829.peg

13. 3-demethylubiquinone-9 3-o-methyltransferase, EC 2.1.1.64
   S-Adenosyl-L-methionine + 2-Octaprenyl-3-methyl-5-hydroxy-6-methoxy-1,4-benzoquinone ⇌ S-Adenosyl-L-homocysteine + Ubiquinone-8  (cytosol)
   Genes: 272559.17.62_11.peg or 272559.17.62_11.peg

14. 1,4-dihydroxy-2-naphthoate octaprenyltransferase, EC 2.5.1.74
   1,4-Dihydroxy-2-naphthoate + H+ + all-trans-Octaprenyl diphosphate → 2-Demethylmenaquinol 8 + CO2 + Diphosphate  (cytosol)
   Genes: 6666666.58860.peg.3668

15. 2-octaprenyl-6-hydroxyphenol methylase, EC 2.1.1.222, 2.1.1.64
   2-Octaprenyl-6-hydroxyphenol + S-Adenosyl-L-methionine → 2-Octaprenyl-6-methoxyphenol + S-Adenosyl-L-homocysteine + H+  (cytosol)
   Genes: 272559.17.62_11.peg or 272559.17.62_11.peg

16. naphthoate synthase, EC 4.1.3.36
   O-Succinylbenzoyl-CoA → CoA + 1,4-Dihydroxy-2-naphthoate  (cytosol)
   Genes: 272559.17.1279.peg

17. 2-succinyl-5-enolpyruvyl-6-hydroxy-3-cyclohexene-1-carboxylic-acid synthase, EC 2.2.1.9
   2-Oxoglutarate + H+ + Isochorismate → 2-Succinyl-5-enolpyruvyl-6-hydroxy-3-cyclohexene-1-carboxylate + CO2  (cytosol)
   Genes: 272559.17.1277.peg

18. 2-succinyl-6-hydroxy-2,4-cyclohexadiene-1-carboxylate synthase, EC 4.2.99.20
   2-Succinyl-5-enolpyruvyl-6-hydroxy-3-cyclohexene-1-carboxylate → 2-Succinyl-6-hydroxy-2,4-cyclohexadiene-1-carboxylate + Pyruvate  (cytosol)
   Genes: 272559.17.158.peg or 272559.17.1275.peg